seed:Purine conversions/Adenine to AMP in Pseudomonas putida KT2440
Subsystem of Pseudomonas putida KT2440 (brsynth/rptools), a genome-scale metabolic model of Pseudomonas putida KT2440. It holds 29 reactions and 14 genes.

reaction | equation | compartment | EC | gene rule | PMID
R28766662 | AMP + ATP ⇌ 2 ADP | cytoplasm | 2.7.4.3 | KAD_PSEPK | -
R40B289AD | H2O + XMP → xanthosine + phosphate | periplasmic space | 3.1.3.5 | Q88N04_PSEPK | -
R432859D4 | GMP + H2O → guanosine + phosphate | periplasmic space | 3.1.3.5 | Q88N04_PSEPK | -
R4F682028 | IMP + H2O → inosine + phosphate | periplasmic space | 3.1.3.5, 3.1.3.99 | Q88N04_PSEPK | -
R7E2E7140 | AMP + H2O → adenosine + phosphate | periplasmic space | 3.1.3.5 | Q88N04_PSEPK | -
R815BFA1D | ATP + dGMP ⇌ dGDP + ADP | cytoplasm | 2.7.4.12, 2.7.4.13, 2.7.4.8 | KGUA_PSEPK | -
R85F605B7 | H2O + dAMP → 2'-deoxyadenosine + phosphate | periplasmic space | 3.1.3.5, 3.1.3.89 | Q88N04_PSEPK | -
R896353BD | AMP + fumarate ⇌ N(6)-(1,2-dicarboxylatoethyl)-AMP(4-) | cytoplasm | 4.3.2.2 | Q88FR7_PSEPK | -
R96A43781 | H2O + dGMP → 2'-deoxyguanosine + phosphate | cytoplasm | 3.1.3.5, 3.1.3.89 | SURE_PSEPK | -
RC16F2CB0 | AMP + H2O → adenosine + phosphate | cytoplasm | 3.1.3.5 | SURE_PSEPK | -
RC2D8CC50 | ATP + GDP ⇌ GTP + ADP | cytoplasm | 2.7.4.6 | NDK_PSEPK | -
RCB51EE07 | adenine + 5-phospho-alpha-D-ribose 1-diphosphate → diphosphate + AMP | cytoplasm | 2.4.2.7, 2.4.2.8 | APT_PSEPK | -
RD1F58F26 | dADP + ADP ⇌ ATP + dAMP | cytoplasm | 2.7.4.11, 2.7.4.13, 2.7.4.3 | KAD_PSEPK | -
R797FEAF7 | H2O + dAMP → 2'-deoxyadenosine + phosphate | cytoplasm | 3.1.3.5, 3.1.3.89 | SURE_PSEPK | -
R4BA51054 | H(+) + H2O + 2'-deoxyadenosine → NH4(+) + 2'-deoxyinosine | cytoplasm | 3.5.4.4 | ADE_PSEPK | -
RF6B64CF0 | H2O + dGMP → 2'-deoxyguanosine + phosphate | periplasmic space | 3.1.3.5, 3.1.3.89 | Q88N04_PSEPK | -
R36C11FB5 | guanine + 5-phospho-alpha-D-ribose 1-diphosphate → diphosphate + GMP | cytoplasm | 2.4.2.22, 2.4.2.7, 2.4.2.8 | Q88PV1_PSEPK | -
R455A49C3 | GMP + ATP ⇌ GDP + ADP | cytoplasm | 2.7.4.8 | KGUA_PSEPK | -
RA22B3905 | GMP + H2O → guanosine + phosphate | cytoplasm | 3.1.3.5 | SURE_PSEPK | -
R8927361F | H2O + guanosine → D-ribose + guanine | cytoplasm | 3.2.2.1, 3.2.2.8 | Q88K32_PSEPK | -
R77447400 | H(+) + H2O + guanine → NH4(+) + xanthine | cytoplasm | 3.5.4.3 | Q88F18_PSEPK | -
R5714A26 | hypoxanthine + 5-phospho-alpha-D-ribose 1-diphosphate → diphosphate + IMP | cytoplasm | 2.4.2.8 | Q88PV1_PSEPK | -
R66288949 | IMP + H2O + NAD(+) → H(+) + NADH + XMP | cytoplasm | 1.1.1.205 | Q88P22_PSEPK | -
RE1876561 | H2O + XMP + ATP + L-glutamine → 2 H(+) + diphosphate + GMP + AMP + L-glutamate | cytoplasm | 6.3.5.2 | GUAA_PSEPK | -
RE502D1FD | H2O + XMP → xanthosine + phosphate | cytoplasm | 3.1.3.5 | SURE_PSEPK | -
R86A29F14 | H2O + xanthosine → xanthine + D-ribose | cytoplasm | 3.2.2.1 | Q88K32_PSEPK | -
R75E08CB8 | IMP + L-aspartate + GTP → 2 H(+) + GDP + N(6)-(1,2-dicarboxylatoethyl)-AMP(4-) + phosphate | cytoplasm | 6.3.4.4 | PURA_PSEPK | -
R8796A875 | IMP + H2O → inosine + phosphate | cytoplasm | 3.1.3.5, 3.1.3.99 | SURE_PSEPK | -
RF9CBCBAA | H2O + inosine → hypoxanthine + D-ribose | cytoplasm | 3.2.2.1, 3.2.2.2, 3.2.2.8 | Q88K32_PSEPK | -